AGORA2 Lactobacillus gasseri SV 16A US: Glutathione metabolism
Organism: Lactobacillus gasseri SV 16A US
4 reactions and 3 genes.
Reactions are grouped by the subsystem they have in other AGORA2 strains.

1. Alanyl Aminopeptidase (Cys-Gly), EC 3.4.11.1, 3.4.11.2, 3.4.11.23, 3.4.13.-, 3.4.13.18
   L-cysteinylglycine + Water => L-cysteine + Glycine  (cytoplasm)
   Genes: HMPREF5175_RS00650 or HMPREF5175_RS00940 or WP_003648100.1

2. Gamma-Glutamylcysteine Synthetase, EC 6.3.2.2
   ATP + L-cysteine + L-glutamate => ADP + gamma-L-Glutamyl-L-cysteine + proton + hydrogenphosphate  (cytoplasm)

3. Glutathione Synthetase, EC 6.3.2.3
   ATP + gamma-L-Glutamyl-L-cysteine + Glycine => ADP + Reduced glutathione + proton + hydrogenphosphate  (cytoplasm)

4. Gamma-glutamyltransferase, EC 2.3.2.2
   L-cysteinylglycine + L-glutamate => Reduced glutathione + Water  (cytoplasm)

Genes: HMPREF5175_RS00650, HMPREF5175_RS00940, WP_003648100.1